Model Exported from COBRA Toolbox (emilpaulitz/PCM): MetaCyc:stachyose degradation
Organism: an organism or community that the file does not name
10 reactions and 2 genes.

1. UTP:alpha-D-galactose-1-phosphate uridylyltransferase (R00502), EC 2.7.7.10, 2.7.7.64
   Uridine triphosphate + alpha-D-Galactose 1-phosphate + 0.447474 prot_standard => Diphosphate, Pyrophosphate + UDP-alpha-D-galactose + H+, proton  (chloroplast)
   Note: Evidence and GPR from Uniprot or BRENDA

2. UTP:alpha-D-galactose-1-phosphate uridylyltransferase (reversible) (R00502_REV), EC 2.7.7.10, 2.7.7.64
   Diphosphate, Pyrophosphate + UDP-alpha-D-galactose + H+, proton + 0.447474 prot_standard => Uridine triphosphate + alpha-D-Galactose 1-phosphate  (chloroplast)
   Note: Evidence and GPR from Uniprot or BRENDA

3. UDPG pyrophosphorylase (UGPase_h), EC 2.7.7.9
   Uridine triphosphate + H+, proton + Glucose 1-phosphate + 0.0365105 prot_G00810 => Diphosphate, Pyrophosphate + UDP-Glucose  (chloroplast)
   Genes: ATTul_0_3G50920

4. UDPG pyrophosphorylase (reversible) (UGPase_h_REV), EC 2.7.7.9
   Diphosphate, Pyrophosphate + UDP-Glucose + 0.0365105 prot_G00810 => Uridine triphosphate + H+, proton + Glucose 1-phosphate  (chloroplast)
   Genes: ATTul_0_3G50920

5. UDP-glucose:alpha-D-galactose-1-phosphate uridylyltransferase (reversible) (R00955_REV), EC 2.7.7.12
   UDP-alpha-D-galactose + 2 H+, proton + Glucose 1-phosphate + 0.447474 prot_standard => UDP-Glucose + alpha-D-Galactose 1-phosphate  (chloroplast)
   Note: Evidence and GPR from Uniprot or BRENDA

6. UDP-glucose:alpha-D-galactose-1-phosphate uridylyltransferase (R00955), EC 2.7.7.12
   UDP-Glucose + alpha-D-Galactose 1-phosphate + 0.447474 prot_standard => UDP-alpha-D-galactose + 2 H+, proton + Glucose 1-phosphate  (chloroplast)
   Note: Evidence and GPR from Uniprot or BRENDA

7. UDPG epimerase (reversible) (UGE_h_REV), EC 5.1.3.2
   UDP-alpha-D-galactose + 0.17798 prot_G00474 => UDP-Glucose  (chloroplast)
   Genes: ATTul_0_2G37910

8. UDPG epimerase (UGE_h), EC 5.1.3.2
   UDP-Glucose + 0.17798 prot_G00474 => UDP-alpha-D-galactose  (chloroplast)
   Genes: ATTul_0_2G37910

9. ATP:alpha-D-galactose 1-phosphotransferase (R01092), EC 2.7.1.6
   Adenosine 5-triphosphate + H+, proton + alpha-D-Galactose + 0.447474 prot_standard => Adenosine 5-diphosphate + alpha-D-Galactose 1-phosphate  (chloroplast)
   Note: Evidence and GPR from Uniprot or BRENDA

10. ATP:alpha-D-galactose 1-phosphotransferase (reversible) (R01092_REV), EC 2.7.1.6
   Adenosine 5-diphosphate + alpha-D-Galactose 1-phosphate + 0.447474 prot_standard => Adenosine 5-triphosphate + H+, proton + alpha-D-Galactose  (chloroplast)
   Note: Evidence and GPR from Uniprot or BRENDA